Generic genome-scale metabolic model of Homo sapiens (QuantitativeBiology/ai-hackathon-humangem): Chondroitin sulfate degradation
Organism: Homo sapiens
44 reactions and 16 genes.

reaction | equation | compartment | EC | gene rule | PMID
MAR07501: chondroitin sulfate A (GalNAc4S-GlcA) proteoglycan hydrolysis | chondroitin sulfate A (GalNAc4S-GlcA) proteoglycan + H2O => [protein]-L-serine + chondroitin sulfate A (GalNAc4S-GlcA), free chain | lysosome | - | - | -
MAR07502: arylsulfatase B (chondroitin sulfate A (GalNAc4S-GlcA), free chain) | chondroitin sulfate A (GalNAc4S-GlcA), free chain + H2O => chondroitin sulfate A (GalNAc4S-GlcA), degradation product 1 + H+ + sulfate | lysosome | 3.1.6.12 | ARSB | -
MAR07504: beta-N-acetylhexosaminidase (chondroitin sulfate A) | chondroitin sulfate A (GalNAc4S-GlcA), degradation product 1 + H2O => chondroitin sulfate A (GalNAc4S-GlcA), degradation product 2 + N-acetylgalactosamine | lysosome | 3.2.1.52 | HEXB or HEXD or HEXA | -
MAR07505: beta-glucuronidase (chondroitin sulfate A) | chondroitin sulfate A (GalNAc4S-GlcA), degradation product 2 + H2O => chondroitin sulfate A (GalNAc4S-GlcA), degradation product 3 + glucuronate | lysosome | 3.2.1.31 | KL or GUSB | -
MAR07506: arylsulfatase B (chondroitin sulfate A (GalNAc4S-GlcA), degradation product 3) | chondroitin sulfate A (GalNAc4S-GlcA), degradation product 3 + H2O => chondroitin sulfate A (GalNAc4S-GlcA), degradation product 4 + H+ + sulfate | lysosome | 3.1.6.12 | ARSB | -
MAR07507: hyaluronoglucosaminidase (chondroitin sulfate A) | chondroitin sulfate A (GalNAc4S-GlcA), degradation product 4 + H2O => chondroitin sulfate A (GalNAc4S-GlcA), degradation product 5 + N-acetylgalactosamine | lysosome | 3.2.1.35, 3.2.1.52 | HEXB or HYAL2 or HYAL4 or SPAM1 or HYAL1 or HEXD or HYAL3 or HEXA | -
MAR07508: chondroitin sulfate A (GalNAc4S-GlcA), degradation product 5 hydrolysis | chondroitin sulfate A (GalNAc4S-GlcA), degradation product 5 + 4 H2O => D-xylose + 2 galactose + glucuronate + H+ + sulfate | lysosome | - | - | -
MAR07503: hyaluronoglucosaminidase (chondroitin sulfate A (GalNAc4S-GlcA), free chain) | chondroitin sulfate A (GalNAc4S-GlcA), free chain + 2 H2O => chondroitin sulfate A (GalNAc4S-GlcA), degradation product 2 + H+ + N-acetylgalactosamine + sulfate | lysosome | 3.2.1.35, 3.2.1.52 | HEXB or HYAL2 or HYAL4 or HYAL1 or HEXD or HYAL3 or HEXA | -
MAR07513: chondroitin sulfate B - dermatan... hydrolysis | chondroitin sulfate B - dermatan sulfate (IdoA2S-GalNAc4S) proteoglycan + H2O => [protein]-L-serine + chondroitin sulfate B - dermatan sulfate (IdoA2S-GalNAc4S), free chain | lysosome | - | - | -
MAR07514: arylsulfatase B | chondroitin sulfate B - dermatan sulfate (IdoA2S-GalNAc4S), free chain + H2O => chondroitin sulfate B - dermatan sulfate (IdoA2S-GalNAc4S), degradation product 1 + H+ + sulfate | lysosome | 3.1.6.12 | ARSB | -
MAR07516: beta-N-acetylhexosaminidase | chondroitin sulfate B - dermatan sulfate (IdoA2S-GalNAc4S), degradation product 1 + H2O => chondroitin sulfate B - dermatan sulfate (IdoA2S-GalNAc4S), degradation product 2 + N-acetylgalactosamine | lysosome | 3.2.1.52 | HEXB or HEXD or HEXA | -
MAR07517: iduronate 2-sulfatase | chondroitin sulfate B - dermatan sulfate (IdoA2S-GalNAc4S), degradation product 2 + H2O => chondroitin sulfate B - dermatan sulfate (IdoA2S-GalNAc4S), degradation product 3 + H+ + sulfate | lysosome | 3.1.6.13 | IDS | -
MAR07518: alpha-L-iduronidase | chondroitin sulfate B - dermatan sulfate (IdoA2S-GalNAc4S), degradation product 3 + H2O => chondroitin sulfate A (GalNAc4S-GlcA), degradation product 3 + L-iduronic acid | lysosome | 3.2.1.76 | IDUA | -
MAR07515: hyaluronoglucosaminidase | chondroitin sulfate B - dermatan sulfate (IdoA2S-GalNAc4S), free chain + 2 H2O => chondroitin sulfate B - dermatan sulfate (IdoA2S-GalNAc4S), degradation product 2 + H+ + N-acetylgalactosamine + sulfate | lysosome | 3.2.1.35, 3.2.1.52 | HEXB or HYAL2 or HYAL4 or SPAM1 or HYAL1 or HEXD or HYAL3 or HEXA | -
MAR07525: chondroitin sulfate C (GalNAc6S-GlcA) proteoglycan hydrolysis | chondroitin sulfate C (GalNAc6S-GlcA) proteoglycan + H2O => [protein]-L-serine + chondroitin sulfate C (GalNAc6S-GlcA), free chain | lysosome | - | - | -
MAR07526: N-acetylgalactosamine-6-sulfatase (chondroitin sulfate C) | chondroitin sulfate C (GalNAc6S-GlcA), free chain + H2O => chondroitin sulfate C (GalNAc6S-GlcA), degradation product 1 + H+ + sulfate | lysosome | 3.1.6.4, 3.2.1.18, 3.2.1.23, 3.4.16.5 | CTSA and GALNS and GLB1 | -
MAR07528: beta-N-acetylhexosaminidase (chondroitin sulfate C) | chondroitin sulfate C (GalNAc6S-GlcA), degradation product 1 + H2O => chondroitin sulfate C (GalNAc6S-GlcA), degradation product 2 + N-acetylgalactosamine | lysosome | 3.2.1.52 | HEXB or HEXD or HEXA | -
MAR07529: beta-glucuronidase (chondroitin sulfate C) | chondroitin sulfate C (GalNAc6S-GlcA), degradation product 2 + H2O => chondroitin sulfate C (GalNAc6S-GlcA), degradation product 3 + glucuronate | lysosome | 3.2.1.31 | KL or GUSB | -
MAR07530: N-acetylgalactosamine-6-sulfatase (chondroitin sulfate C...) | chondroitin sulfate C (GalNAc6S-GlcA), degradation product 3 + H2O => chondroitin sulfate C (GalNAc6S-GlcA), degradation product 4 + H+ + sulfate | lysosome | 3.1.6.4, 3.2.1.18, 3.2.1.23, 3.4.16.5 | CTSA and GALNS and GLB1 | -
MAR07532: beta-N-acetylhexosaminidase (chondroitin sulfate C) | chondroitin sulfate C (GalNAc6S-GlcA), degradation product 4 + H2O => chondroitin sulfate C (GalNAc6S-GlcA), degradation product 5 + N-acetylgalactosamine | lysosome | 3.2.1.52 | HEXB or HEXD or HEXA | -
MAR07533: chondroitin sulfate C (GalNAc6S-GlcA), degradation product 5 hydrolysis | chondroitin sulfate C (GalNAc6S-GlcA), degradation product 5 + 4 H2O => D-xylose + 2 galactose + glucuronate + H+ + sulfate | lysosome | - | - | -
MAR07531: beta-N-acetylhexosaminidase (chondroitin sulfate C) | chondroitin sulfate C (GalNAc6S-GlcA), degradation product 3 + 2 H2O => chondroitin sulfate C (GalNAc6S-GlcA), degradation product 5 + H+ + N-acetylgalactosamine + sulfate | lysosome | 3.2.1.52 | HEXB or HEXD or HEXA | -
MAR07527: beta-N-acetylhexosaminidase (chondroitin sulfate C (GalNAc6S-GlcA), free chain) | chondroitin sulfate C (GalNAc6S-GlcA), free chain + 2 H2O => chondroitin sulfate C (GalNAc6S-GlcA), degradation product 2 + H+ + N-acetylgalactosamine + sulfate | lysosome | 3.2.1.52 | HEXB or HEXD or HEXA | -
MAR07541: chondroitin sulfate D (GlcNAc6S-GlcA2S) proteoglycan hydrolysis | chondroitin sulfate D (GlcNAc6S-GlcA2S) proteoglycan + H2O => [protein]-L-serine + chondroitin sulfate D (GlcNAc6S-GlcA2S), free chain | lysosome | - | - | -
MAR07542: N-acetylgalactosamine-6-sulfatase (chondroitin sulfate D) | chondroitin sulfate D (GlcNAc6S-GlcA2S), free chain + H2O => chondroitin sulfate D (GlcNAc6S-GlcA2S), degradation product 1 + H+ + sulfate | lysosome | 3.1.6.4, 3.2.1.18, 3.2.1.23, 3.4.16.5 | CTSA and GALNS and GLB1 | -
MAR07544: beta-N-acetylhexosaminidase (chondroitin sulfate D...) | chondroitin sulfate D (GlcNAc6S-GlcA2S), degradation product 1 + H2O => chondroitin sulfate D (GlcNAc6S-GlcA2S), degradation product 2 + N-acetylgalactosamine | lysosome | 3.2.1.52 | HEXB or HEXD or HEXA | -
MAR07545: chondroitin sulfate D (GlcNAc6S-GlcA2S), degradation product 2 hydrolysis | chondroitin sulfate D (GlcNAc6S-GlcA2S), degradation product 2 + H2O => chondroitin sulfate D (GlcNAc6S-GlcA2S), degradation product 3 + H+ + sulfate | lysosome | - | - | -
MAR07546: beta-glucuronidase (chondroitin sulfate D) | chondroitin sulfate D (GlcNAc6S-GlcA2S), degradation product 3 + H2O => chondroitin sulfate D (GlcNAc6S-GlcA2S), degradation product 4 + glucuronate | lysosome | 3.2.1.31 | KL or GUSB | -
MAR07547: N-acetylgalactosamine-6-sulfatase (chondroitin sulfate D...) | chondroitin sulfate D (GlcNAc6S-GlcA2S), degradation product 4 + H2O => chondroitin sulfate D (GlcNAc6S-GlcA2S), degradation product 5 + H+ + sulfate | lysosome | 3.1.6.4, 3.2.1.18, 3.2.1.23, 3.4.16.5 | CTSA and GALNS and GLB1 | -
MAR07549: beta-N-acetylhexosaminidase (chondroitin sulfate D...) | chondroitin sulfate D (GlcNAc6S-GlcA2S), degradation product 5 + H2O => chondroitin sulfate D (GlcNAc6S-GlcA2S), degradation product 6 + N-acetylgalactosamine | lysosome | 3.2.1.52 | HEXB or HEXD or HEXA | -
MAR07550: chondroitin sulfate D (GlcNAc6S-GlcA2S), degradation product 6 hydrolysis | chondroitin sulfate D (GlcNAc6S-GlcA2S), degradation product 6 + H2O => chondroitin sulfate C (GalNAc6S-GlcA), degradation product 5 + H+ + sulfate | lysosome | - | - | -
MAR07548: beta-N-acetylhexosaminidase (chondroitin sulfate D...) | chondroitin sulfate D (GlcNAc6S-GlcA2S), degradation product 4 + 2 H2O => chondroitin sulfate D (GlcNAc6S-GlcA2S), degradation product 6 + H+ + N-acetylgalactosamine + sulfate | lysosome | 3.2.1.52 | HEXB or HEXD or HEXA | -
MAR07543: beta-N-acetylhexosaminidase (chondroitin sulfate D) | chondroitin sulfate D (GlcNAc6S-GlcA2S), free chain + 2 H2O => chondroitin sulfate D (GlcNAc6S-GlcA2S), degradation product 2 + H+ + N-acetylgalactosamine + sulfate | lysosome | 3.2.1.52 | HEXB or HEXD or HEXA | -
MAR07557: chondroitin sulfate E (GalNAc4,6diS-GlcA) proteoglycan hydrolysis | chondroitin sulfate E (GalNAc4,6diS-GlcA) proteoglycan + H2O => [protein]-L-serine + chondroitin sulfate E (GalNAc4,6diS-GlcA), free chain | lysosome | - | - | -
MAR07558: arylsulfatase B (chondroitin sulfate E (GalNAc4,6diS-GlcA), free chain) | chondroitin sulfate E (GalNAc4,6diS-GlcA), free chain + H2O => chondroitin sulfate E (GalNAc4,6diS-GlcA), degradation product 1 + H+ + sulfate | lysosome | 3.1.6.12 | ARSB | -
MAR07560: N-acetylgalactosamine-6-sulfatase (chondroitin sulfate E...) | chondroitin sulfate E (GalNAc4,6diS-GlcA), degradation product 1 + H2O => chondroitin sulfate E (GalNAc4,6diS-GlcA), degradation product 2 + H+ + sulfate | lysosome | 3.1.6.4, 3.2.1.18, 3.2.1.23, 3.4.16.5 | CTSA and GALNS and GLB1 | -
MAR07561: beta-N-acetylhexosaminidase (chondroitin sulfate E...) | chondroitin sulfate E (GalNAc4,6diS-GlcA), degradation product 2 + H2O => chondroitin sulfate E (GalNAc4,6diS-GlcA), degradation product 3 + N-acetylgalactosamine | lysosome | 3.2.1.52 | HEXB or HEXD or HEXA | -
MAR07562: beta-glucuronidase (chondroitin sulfate E) | chondroitin sulfate E (GalNAc4,6diS-GlcA), degradation product 3 + H2O => chondroitin sulfate E (GalNAc4,6diS-GlcA), degradation product 4 + glucuronate | lysosome | 3.2.1.31 | KL or GUSB | -
MAR07563: beta-N-acetylhexosaminidase (chondroitin sulfate E...) | chondroitin sulfate E (GalNAc4,6diS-GlcA), degradation product 4 + 3 H2O => chondroitin sulfate E (GalNAc4,6diS-GlcA), degradation product 7 + 2 H+ + N-acetylgalactosamine + 2 sulfate | lysosome | 3.2.1.52 | HEXB or HEXD or HEXA | -
MAR07567: chondroitin sulfate E (GalNAc4,6diS-GlcA), degradation product 7 hydrolysis | chondroitin sulfate E (GalNAc4,6diS-GlcA), degradation product 7 + 5 H2O => D-xylose + 2 galactose + glucuronate + 2 H+ + 2 sulfate | lysosome | - | - | -
MAR07564: arylsulfatase B (chondroitin sulfate E) | chondroitin sulfate E (GalNAc4,6diS-GlcA), degradation product 4 + H2O => chondroitin sulfate E (GalNAc4,6diS-GlcA), degradation product 5 + H+ + sulfate | lysosome | 3.1.6.12 | ARSB | -
MAR07565: carboxypeptidase C (chondroitin sulfate E) | chondroitin sulfate E (GalNAc4,6diS-GlcA), degradation product 5 + H2O => chondroitin sulfate E (GalNAc4,6diS-GlcA), degradation product 6 + H+ + sulfate | lysosome | 3.4.16.5, 3.2.1.35, 3.1.6.4, 3.2.1.23 | CTSA or HYAL2 or HYAL4 or SPAM1 or HYAL1 or GALNS or GLB1 or HYAL3 | -
MAR07566: beta-N-acetylhexosaminidase (chondroitin sulfate E...) | chondroitin sulfate E (GalNAc4,6diS-GlcA), degradation product 6 + H2O => chondroitin sulfate E (GalNAc4,6diS-GlcA), degradation product 7 + N-acetylgalactosamine | lysosome | 3.2.1.52 | HEXB or HEXD or HEXA | -
MAR07559: hyaluronoglucosaminidase (chondroitin sulfate E (GalNAc4,6diS-GlcA), free chain) | chondroitin sulfate E (GalNAc4,6diS-GlcA), free chain + 3 H2O => chondroitin sulfate E (GalNAc4,6diS-GlcA), degradation product 3 + 2 H+ + N-acetylgalactosamine + 2 sulfate | lysosome | 3.2.1.35, 3.2.1.52 | HEXB or HYAL2 or HYAL4 or SPAM1 or HYAL1 or HEXD or HYAL3 or HEXA | -